One subsystem of Lactobacillus salivarius GJ-24 (Tjmoutinho/Lactobacillus), a genome-scale metabolic model of Ligilactobacillus salivarius: 7 reactions and 4 genes.
The model file names no subsystems; reactions are grouped by the subsystem or pathway that their identifiers have in BiGG, VMH, KEGG or MetaCyc, so a group may be only a fragment of its pathway.

reaction | equation | compartment | EC | gene rule | PMID
N6-Acetyl-LL-2,6-diaminoheptanedioate amidohydrolase | H2O + N-acetyl-LL-2,6-diaminopimelate ⇌ Acetate + LL-2,6-Diaminopimelate | cytosol | 3.5.1.47 | 1041521_._3_._peg_._1490 | -
LL-2,6-Diaminoheptanedioate 2-epimerase | LL-2,6-Diaminopimelate ⇌ meso-2,6-Diaminopimelate | cytosol | 5.1.1.7 | 1041521_._3_._peg_._1108 | -
meso-2,6-diaminoheptanedioate carboxy-lyase (L-lysine-forming) | H+ + meso-2,6-Diaminopimelate ⇌ CO2 + L-Lysine | cytosol | 4.1.1.20 | 1041521_._3_._peg_._991 | -
UDP-N-acetylmuramoyl-L-alanyl-D-glutamate:(L)-meso-2,6-diaminoheptanedioate gamma-ligase (ADP-forming) | ATP + meso-2,6-Diaminopimelate + UDP-N-acetylmuramoyl-L-alanyl-D-glutamate → ADP + Phosphate + H+ + UDP-N-acetylmuramoyl-L-alanyl-D-gamma-glutamyl-meso-2-6-diaminopimelate | cytosol | 6.3.2.13 | - | -
UDP-N-acetylmuramoyl-L-alanyl-D-glutamyl-meso-2,6-diaminoheptanedioate:D-alanyl-D-alanine ligase(ADP-forming) | ATP + Ala-Ala + UDP-N-acetylmuramoyl-L-alanyl-D-gamma-glutamyl-meso-2-6-diaminopimelate → ADP + Phosphate + H+ + UDP-N-acetylmuramoyl-L-alanyl-D-glutamyl-6-carboxy-L-lysyl-D-alanyl- D-alanine | cytosol | 6.3.2.10, 6.3.2.15 | - | -
rxn03012 | L-2-Amino-6-oxopimelate → H2O + H+ + tetrahydrodipicolinate | cytosol | 3.5.99.- | - | -
Acetyl-CoA:L-2,3,4,5-tetrahydrodipicolinate N2-acetyltransferase | H2O + Acetyl-CoA + tetrahydrodipicolinate ⇌ CoA + L-2-Acetamido-6-oxopimelate | cytosol | 2.3.1.89 | 1041521_._3_._peg_._1491 | -

Subsystem: Lysine biosynthesis